# Glycine, serine and threonine metabolism - Erwinia sp. Ejp617
KEGG pathway erj00260
Organism: Erwinia sp. Ejp617 (Prokaryotes > Bacteria > Enterobacteria > Erwinia)
The steps and any description are KEGG's general ones. This genome's genes are matched to them by orthology.
Class: Metabolism > Amino acid metabolism

[Threonine biosynthesis, aspartate => homoserine => threonine (module M00018, complete in this genome)]
(1) L-Aspartate => 4-Phospho-L-aspartate. ATP + L-Aspartate <=> ADP + 4-Phospho-L-aspartate (R00480, EC 2.7.2.4). Catalysed by aspartate kinase: lysC (EJP617_08220); bifunctional aspartokinase / homoserine dehydrogenase 1: thrA (EJP617_04090); bifunctional aspartokinase / homoserine dehydrogenase 2: metL (EJP617_13160).
(2) 4-Phospho-L-aspartate => L-Aspartate 4-semialdehyde. L-Aspartate 4-semialdehyde + Orthophosphate + NADP+ <=> 4-Phospho-L-aspartate + NADPH + H+ (R02291, EC 1.2.1.11). Catalysed by aspartate-semialdehyde dehydrogenase: asd (EJP617_09470).
(3) L-Aspartate 4-semialdehyde <=> L-Homoserine. L-Homoserine + NAD+ <=> L-Aspartate 4-semialdehyde + NADH + H+ (R01773, EC 1.1.1.3). Catalysed by bifunctional aspartokinase / homoserine dehydrogenase 1: thrA; bifunctional aspartokinase / homoserine dehydrogenase 2: metL. Alternatively: L-Homoserine + NADP+ <=> L-Aspartate 4-semialdehyde + NADPH + H+ (R01775, EC 1.1.1.3). Catalysed by bifunctional aspartokinase / homoserine dehydrogenase 1: thrA; bifunctional aspartokinase / homoserine dehydrogenase 2: metL.
(4) L-Homoserine => O-Phospho-L-homoserine. ATP + L-Homoserine <=> ADP + O-Phospho-L-homoserine (R01771, EC 2.7.1.39). Catalysed by homoserine kinase: thrB (EJP617_04080).
(5) O-Phospho-L-homoserine => L-Threonine. O-Phospho-L-homoserine + H2O <=> L-Threonine + Orthophosphate (R01466, EC 4.2.3.1). Catalysed by threonine synthase: thrC (EJP617_04070).

[Serine biosynthesis, glycerate-3P => serine (module M00020, complete in this genome)]
(1) 3-Phospho-D-glycerate <=> 3-Phosphonooxypyruvate. 3-Phospho-D-glycerate + NAD+ <=> 3-Phosphonooxypyruvate + NADH + H+ (R01513, EC 1.1.1.95). Catalysed by D-3-phosphoglycerate dehydrogenase / 2-oxoglutarate reductase: serA (EJP617_17860).
(2) 3-Phosphonooxypyruvate <=> O-Phospho-L-serine. O-Phospho-L-serine + 2-Oxoglutarate <=> 3-Phosphonooxypyruvate + L-Glutamate (R04173, EC 2.6.1.52). Catalysed by phosphoserine aminotransferase: serC (EJP617_24450).
(3) O-Phospho-L-serine => L-Serine. O-Phospho-L-serine + H2O <=> L-Serine + Orthophosphate (R00582, EC 3.1.3.3). Catalysed by phosphoserine phosphatase: serB (EJP617_04290).

[Betaine biosynthesis, choline => betaine (module M00555, complete in this genome)]
(1) Choline => Betaine aldehyde. Choline + Acceptor <=> Betaine aldehyde + Reduced acceptor (R01025, EC 1.1.99.1). Catalysed by choline dehydrogenase: betA (EJP617_28510).
(2) Betaine aldehyde => Betaine. Betaine aldehyde + NAD+ + H2O <=> Betaine + NADH + 2 H+ (R02565, EC 1.2.1.8). Catalysed by betaine-aldehyde dehydrogenase: betB (EJP617_28500). Alternatively: Betaine aldehyde + NADP+ + H2O <=> Betaine + NADPH + 2 H+ (R02566, EC 1.2.1.8). Catalysed by betaine-aldehyde dehydrogenase: betB.

[Glycine cleavage system (module M00621, complete in this genome)]
(1) Glycine + Lipoylprotein <=> [Protein]-S8-aminomethyldihydrolipoyllysine + CO2 (R03425, EC 1.4.4.2). Catalysed by glycine cleavage system P protein (glycine dehydrogenase): gcvP (EJP617_17960).
(2) [Protein]-S8-aminomethyldihydrolipoyllysine + Tetrahydrofolate <=> Dihydrolipoylprotein + 5,10-Methylenetetrahydrofolate + Ammonia (R04125, EC 2.1.2.10). Catalysed by glycine cleavage system T protein (aminomethyltransferase): gcvT (EJP617_17940).
(3) Dihydrolipoylprotein => Lipoylprotein. Dihydrolipoylprotein + NAD+ <=> Lipoylprotein + NADH + H+ (R03815, EC 1.8.1.4). Catalysed by dihydrolipoyl dehydrogenase: lpdA (EJP617_03050).
(4) From the substrate of step 2: Glycine + Tetrahydrofolate => Ammonia + 5,10-Methylenetetrahydrofolate. Glycine + Tetrahydrofolate + NAD+ <=> 5,10-Methylenetetrahydrofolate + Ammonia + CO2 + NADH + H+ (R01221, EC 1.4.1.27). Catalysed by glycine cleavage system P protein (glycine dehydrogenase): gcvP; dihydrolipoyl dehydrogenase: lpdA; glycine cleavage system T protein (aminomethyltransferase): gcvT; glycine cleavage system H protein: gcvH (EJP617_17950).

[Further reactions]
* L-Aspartate 4-semialdehyde => L-2,4-Diaminobutanoate. L-Glutamate + L-Aspartate 4-semialdehyde <=> 2-Oxoglutarate + L-2,4-Diaminobutanoate (R06977, EC 2.6.1.76). Catalysed by diaminobutyrate-2-oxoglutarate transaminase: dat (EJP617_16140).
* Glycine <=> L-Serine. 5,10-Methylenetetrahydrofolate + Glycine + H2O <=> Tetrahydrofolate + L-Serine (R00945, EC 2.1.2.1). Catalysed by glycine hydroxymethyltransferase: glyA (EJP617_00670).
* L-Serine => Pyruvate. L-Serine <=> Pyruvate + Ammonia (R00220, EC 4.3.1.17, 4.3.1.19). Catalysed by L-serine dehydratase: sdaA (EJP617_30950); threonine dehydratase: ilvA (EJP617_13730).
* L-2,4-Diaminobutanoate => 1,3-Diaminopropane. L-2,4-Diaminobutanoate <=> 1,3-Diaminopropane + CO2 (R07650, EC 4.1.1.86). Catalysed by L-2,4-diaminobutyrate decarboxylase: ddc (EJP617_16150).
* L-Threonine <=> Glycine. L-Threonine <=> Glycine + Acetaldehyde (R00751, EC 4.1.2.48). Catalysed by threonine aldolase: EJP617_24250.
* Glycine => Guanidinoacetate. L-Arginine + Glycine <=> L-Ornithine + Guanidinoacetate (R00565, EC 2.1.4.1). Catalysed by glycine amidinotransferase: hsvA (EJP617_12770), hsvA (EJP617_16790).
* Glycine <=> L-Allothreonine. L-Allothreonine <=> Glycine + Acetaldehyde (R06171, EC 4.1.2.48). Catalysed by threonine aldolase: EJP617_24250.
* L-Allothreonine => L-2-Amino-3-oxobutanoic acid. L-Allothreonine + NADP+ <=> L-2-Amino-3-oxobutanoic acid + NADPH + H+ (R10851, EC 1.1.1.381). Catalysed by 3-hydroxy acid dehydrogenase / malonic semialdehyde reductase: ydfG (EJP617_28820).
* L-Threonine => 2-Oxobutanoate. L-Threonine <=> 2-Oxobutanoate + Ammonia (R00996, EC 4.3.1.19). Catalysed by threonine dehydratase: ilvA.
* L-Serine => Phosphatidylserine. CDP-diacylglycerol + L-Serine <=> CMP + Phosphatidylserine (R01800, EC 2.7.8.8). Catalysed by CDP-diacylglycerol---serine O-phosphatidyltransferase: pssA (EJP617_01850).
* L-Serine => L-Tryptophan. L-Serine + Indoleglycerol phosphate <=> L-Tryptophan + D-Glyceraldehyde 3-phosphate + H2O (R02722, EC 4.2.1.20). Catalysed by tryptophan synthase alpha chain: trpA (EJP617_30250); tryptophan synthase beta chain: trpB (EJP617_30240).
* D-Glycerate <=> Hydroxypyruvate. D-Glycerate + NAD+ <=> Hydroxypyruvate + NADH + H+ (R01388, EC 1.1.1.81). Catalysed by glyoxylate/hydroxypyruvate/2-ketogluconate reductase: tkrA (EJP617_11300); glyoxylate/hydroxypyruvate reductase: EJP617_32410.
* D-Glycerate <=> Hydroxypyruvate. D-Glycerate + NADP+ <=> Hydroxypyruvate + NADPH + H+ (R01392, EC 1.1.1.79, 1.1.1.81). Catalysed by glyoxylate/hydroxypyruvate/2-ketogluconate reductase: tkrA; glyoxylate/hydroxypyruvate reductase: EJP617_32410.
* D-Glycerate => 2-Phospho-D-glycerate. D-Glycerate + ATP <=> 2-Phospho-D-glycerate + ADP (R08572, EC 2.7.1.165). Catalysed by glycerate 2-kinase: glxK (EJP617_18920).
* 2-Phospho-D-glycerate <=> 3-Phospho-D-glycerate (R01518, EC 5.4.2.11). Catalysed by 2,3-bisphosphoglycerate-dependent phosphoglycerate mutase: gpmA (EJP617_23120); 2,3-bisphosphoglycerate-dependent phosphoglycerate mutase: gpmB (EJP617_04150).

[Modules complete in this genome]
* Serine biosynthesis, glycerate-3P => serine (M00020)
* Threonine biosynthesis, aspartate => homoserine => threonine (M00018)
* Betaine biosynthesis, choline => betaine (M00555)
* Glycine cleavage system (M00621)
